AGORA2 Variovorax paradoxus B4: Fatty acid oxidation
Organism: Variovorax paradoxus B4
9 reactions and 22 genes.

1. acetyl-CoA C-acyltransferase (butanoyl-CoA) (r), EC 2.3.1.16
   Acetyl-CoA + Butanoyl-CoA <-> 3-Oxohexanoyl-CoA + Coenzyme A  (cytosol)
   Genes: (VAPA_RS29465 or VAPA_RS09540 or VAPA_RS28190 or VAPA_RS17565 or VAPA_RS12935 or VAPA_RS10560 or VAPA_RS02605 or VAPA_RS04470 or VAPA_RS23990 or VAPA_RS04325 or VAPA_RS27625) or (VAPA_RS04325 or VAPA_RS02605 or VAPA_RS04470 or VAPA_RS22725 or VAPA_RS10560 or VAPA_RS12935 or VAPA_RS17565 or VAPA_RS09540 or VAPA_RS29465)

2. acetyl-CoA C-acyltransferase (hexanoyl-CoA) (r), EC 2.3.1.16
   Acetyl-CoA + Hexanoyl-CoA (n-C6:0CoA) <-> 3-Oxooctanoyl-CoA + Coenzyme A  (cytosol)
   Genes: VAPA_RS12935 or VAPA_RS17565 or VAPA_RS10560 or VAPA_RS29465 or VAPA_RS09540 or VAPA_RS28190 or VAPA_RS02605 or VAPA_RS04470 or VAPA_RS23990 or VAPA_RS04325 or VAPA_RS27625

3. acetyl-CoA C-acyltransferase (octanoyl-CoA) (r), EC 2.3.1.16
   Acetyl-CoA + Octanoyl-CoA (n-C8:0CoA) <-> 3-Oxodecanoyl-CoA + Coenzyme A  (cytosol)
   Genes: VAPA_RS29465 or VAPA_RS28190 or VAPA_RS09540 or VAPA_RS12935 or VAPA_RS17565 or VAPA_RS10560 or VAPA_RS23990 or VAPA_RS02605 or VAPA_RS04470 or VAPA_RS27625 or VAPA_RS04325

4. acetyl-CoA C-acyltransferase (decanoyl-CoA) (r), EC 2.3.1.16
   Acetyl-CoA + Decanoyl-CoA (n-C10:0CoA) <-> 3-Oxododecanoyl-CoA + Coenzyme A  (cytosol)
   Genes: VAPA_RS04325 or VAPA_RS27625 or VAPA_RS02605 or VAPA_RS04470 or VAPA_RS23990 or VAPA_RS10560 or VAPA_RS17565 or VAPA_RS12935 or VAPA_RS09540 or VAPA_RS28190 or VAPA_RS29465

5. acetyl-CoA C-acyltransferase (dodecanoyl-CoA) (r), EC 2.3.1.16
   Acetyl-CoA + Dodecanoyl-CoA (n-C12:0CoA) <-> 3-Oxotetradecanoyl-CoA + Coenzyme A  (cytosol)
   Genes: VAPA_RS04325 or VAPA_RS27625 or VAPA_RS02605 or VAPA_RS04470 or VAPA_RS23990 or VAPA_RS10560 or VAPA_RS12935 or VAPA_RS17565 or VAPA_RS09540 or VAPA_RS28190 or VAPA_RS29465

6. acetyl-CoA C-acyltransferase (tetradecanoyl-CoA) (r), EC 2.3.1.16
   Acetyl-CoA + Tetradecanoyl-CoA (n-C14:0CoA) <-> 3-oxopalmitoyl-CoA(4-) + Coenzyme A  (cytosol)
   Genes: VAPA_RS10560 or VAPA_RS17565 or VAPA_RS12935 or VAPA_RS28190 or VAPA_RS09540 or VAPA_RS29465 or VAPA_RS27625 or VAPA_RS04325 or VAPA_RS23990 or VAPA_RS02605 or VAPA_RS04470

7. Acetyl Coenzyme A Carboxylase, EC 6.4.1.2
   Acetyl-CoA + ATP + Bicarbonate -> ADP + proton + Malonyl-CoA + hydrogenphosphate  (cytosol)
   Genes: VAPA_RS24335 or VAPA_RS10495

8. Malonyl Coenzyme A-Acp Transacylase, EC 2.3.1.85
   acyl carrier protein + Malonyl-CoA <-> Coenzyme A + Malonyl-[acyl-carrier protein]  (cytosol)
   Genes: VAPA_RS07325 or VAPA_RS16175

9. Acetyl Coenzyme A Acp Transacylase, EC 2.3.1.38
   acyl carrier protein + Acetyl-CoA <-> Acetyl-ACP + Coenzyme A  (cytosol)
   Genes: (VAPA_RS00165 or VAPA_RS09575 or VAPA_RS07340 or VAPA_RS17150) and (VAPA_RS17180 or VAPA_RS07320)